Starch and sucrose metabolism in an organism or community that the file does not name
Subsystem of FNEF8-bin_29_2_model_KBase_model (celawson87/reverseEcology), a genome-scale metabolic model of an organism or community that the file does not name. It holds 5 reactions and 6 genes.
The model file names no subsystems; reactions are grouped by the subsystem or pathway that their identifiers have in BiGG, VMH, KEGG or MetaCyc, so a group may be only a fragment of its pathway.

reaction | equation | compartment | EC | gene rule | PMID
maltose glucohydrolase | H2O + Maltose -> 2 D-Glucose | cytosol_0 | 3.2.1.20 | ((FNEF8-bin_29_2.genome.CDS.3316)) or ((FNEF8-bin_29_2.genome.CDS.3317)) | -
cellobiose glucohydrolase | H2O + CELB -> 2 beta-D-Glucose | cytosol_0 | 3.2.1.21 | FNEF8-bin_29_2.genome.CDS.3163 or FNEF8-bin_29_2.genome.CDS.3366 | -
Trehalose-6-phosphate phosphohydrolase | H2O + Trehalose 6-phosphate -> Phosphate + TRHL | cytosol_0 | 3.1.3.12 | FNEF8-bin_29_2.genome.CDS.3710 | -
3 phospho D glyceroyl phosphate alpha D glucose 1 phosphate 6 phosphotransferase | H+ + Glucose-1-phosphate + 1,3-Bisphospho-D-glycerate <-> 3-Phosphoglycerate + alpha-D-glucose-1,6-biphosphate | cytosol_0 | 2.7.1.106 | FNEF8-bin_29_2.genome.CDS.3117 | -
cellobiose glucohydrolase | H2O + CELB -> 2 D-Glucose | cytosol_0 | 3.2.1.21, 3.2.1.74 | FNEF8-bin_29_2.genome.CDS.3163 or FNEF8-bin_29_2.genome.CDS.3366 | -

Genes: FNEF8-bin_29_2.genome.CDS.3316, FNEF8-bin_29_2.genome.CDS.3317, FNEF8-bin_29_2.genome.CDS.3163, FNEF8-bin_29_2.genome.CDS.3366, FNEF8-bin_29_2.genome.CDS.3710, FNEF8-bin_29_2.genome.CDS.3117